pputida_growth_product_cost (HamedRst/GEM-engine), a genome-scale metabolic model of Pseudomonas putida KT2440: subsystems with one or two reactions
The model file names no subsystems; reactions are grouped by the subsystem or pathway that their identifiers have in BiGG, VMH, KEGG or MetaCyc, so a group may be only a fragment of its pathway.

Benzoate degradation
1. 3-oxoadipyl-CoA thiolase (3OXCOAT), EC 2.3.1.16, 2.3.1.174
   coenzyme A(4-) + 3-oxoadipyl-CoA(5-) -> acetyl-CoA(4-) + succinyl-CoA(5-)  (cytosol)
   Genes: paaJ or pcaF-I

Cofactor and Prosthetic Group Biosynthesis, Thiamine Metabolism
1. 4 hydroxy benzyl alcohol dehydrogenase (4HBADH)
   p-hydroxybenzyl alcohol + NAD(1-) <-> 4-hydroxybenzaldehyde + hydron + NADH(2-)  (cytosol)

Alternate Carbon, Butanediol Metabolism
1. Acetoin dehydrogenase (ACTD2)
   (R)-acetoin + coenzyme A(4-) + NAD(1-) -> acetaldehyde + acetyl-CoA(4-) + hydron + NADH(2-)  (cytosol)
   Genes: acoA and acoB and acoC and PP_0556

Vitamins and Cofactor Biosynthesis
1. adenosylcobinamide-phosphate synthase (ADCPS1), EC 6.3.1.10
   adenosylcobyrate + (2R)-2-hydroxypropylammonium + ATP(4-) -> adenosylcobinamide + ADP(3-) + hydron + phosphate  (cytosol)
   Genes: cobC and cobD
2. adenosylcobinamide-phosphate synthase (ADCPS2), EC 6.3.1.10
   adenosylcobyrate + (R)-1-ammoniopropan-2-yl phosphate(1-) + ATP(4-) -> adenosylcobinamide phosphate(1-) + ADP(3-) + hydron + phosphate  (cytosol)
   Genes: cobC and cobD

Redox Metabolism
1. aldehyde dehydrogenase formaldehyde NAD (ALDD1), EC 1.2.1.1
   formaldehyde + H2O + NAD(1-) -> formate + 2 hydron + NADH(2-)  (cytosol)
   Genes: fdhA or ybdR

Sulfur metabolism
1. Aminoacetaldehyde oxidation (ALDD31)
   ammonioacetaldehyde + H2O + NAD(1-) -> glycine + 2 hydron + NADH(2-)  (cytosol)
2. Metanesulfonate reductase NADPH2 (MSULR), EC 1.8.2.2
   methanethiol + 3 H2O + 3 NADP(3-) <-> 4 hydron + methanesulfonate + 3 NADPH(4-)  (cytosol)

Alanine, aspartate and glutamate metabolism
1. amidase (AMID_1), EC 3.5.1.4
   acetimidic acid + H2O -> acetate + ammonium  (cytosol)
   Genes: ramA

Murein Recycling
1. 1,6-anhydrous-N-Acetylmuramate kinase (ANHMK)
   1,6-anhydro-N-acetyl-beta-muramate + ATP(4-) + H2O -> N-acetyl-beta-muramate 6-phosphate + ADP(3-) + hydron  (cytosol)
   Genes: anmK
2. L-alanyl-gamma-L-glutamate peptidase (LALGP), EC 3.4.13.18
   L-alanyl-L-glutamate(1-) + H2O -> L-alanine + L-glutamate(1-)  (cytosol)
   Genes: pepA or pepN

beta-Alanine metabolism
1. Nalpha-(beta-alanyl)-L-histidine hydrolase IR (NBAHH_ir), EC 3.4.13.3
   carnosine zwitterion + H2O -> beta-alanine + L-histidine zwitterion  (cytosol)
   Genes: PP_3844 or PP_0203
2. B alanine pyruvate aminotransferase (APATr), EC 2.6.1.18
   beta-alanine + pyruvate <-> L-alanine + 3-oxopropanoate  (cytosol)
   Genes: PP_0596

Pyrimidine metabolism
1. aspartate carbamoyltransferase (ASPCT_1), EC 2.1.3.2
   L-aspartate(1-) + carbamoyl phosphate(2-) -> N-carbamoyl-L-aspartate(2-) + hydron + phosphate  (cytosol)
   Genes: pyrB and pyrC'

Alternate Carbon and Nitrogen source, Ectoine Metabolism
1. L aspartate semialdehyde dehydrogenase NADP (ASPSALy)
   L-aspartic acid 4-semialdehyde + H2O + NADP(3-) -> L-aspartate(1-) + 2 hydron + NADPH(4-)  (cytosol)
   Genes: gabD-II

Biotin metabolism
1. biotin-[acetyl-CoA-carboxylase] ligase (BACCL), EC 6.3.4.15
   ATP(4-) + biotinate + hydron -> biotinyl-5'-AMP(1-) + diphosphate(3-)  (cytosol)
   Genes: birA

Cell Envelope Biosynthesis, Cellulose Metabolism
1. beta glucosidase periplasmic (BGLApp), EC 3.2.1.21
   cellobiose + H2O -> 2 D-glucopyranose  (periplasm)
   Genes: bglX

ROS Detoxification
1. catalase (CAT), EC 1.11.1.6
   2 hydrogen peroxide -> 2 H2O + dioxygen  (cytosol)
   Genes: katE or katG

Other Amino Acid Metabolism
1. choline dehydrogenase (CHOLD), EC 1.1.99.1
   choline + NAD(1-) -> betaine aldehyde + hydron + NADH(2-)  (cytosol)
   Genes: betA-II

Cofactor and Prosthetic Group Biosynthesis, Porphyrin and Chlorophyll Metabolism
1. Precorrin-3B synthase (R05217_nad)
   2 hydron + NADH(2-) + dioxygen + precorrin-3A(7-) -> H2O + NAD(1-) + precorrin-3B(6-)  (cytosol)
   Genes: cobG

Folate biosynthesis
1. dihydropteroate synthase (DHPS), EC 2.5.1.15
   2-amino-6-(hydroxymethyl)-7,8-dihydropteridin-4-ol + 4-aminobenzoate -> 7,8-dihydropteroate + H2O  (cytosol)
   Genes: folP
2. 6-hydroxymethyl-dihydropterin pyrophosphokinase (HPPK_1), EC 2.7.6.3
   2-amino-6-(hydroxymethyl)-7,8-dihydropteridin-4-ol + ATP(4-) -> (2-amino-4-hydroxy-7,8-dihydropteridin-6-yl)methyl diphosphate(3-) + adenosine 5'-monophosphate(2-) + hydron  (cytosol)
   Genes: folK or PP_0393

Fatty acid synthesis
1. Long-chain-fatty-acid-CoAligase (HMR_0180), EC 6.2.1.3
   ATP(4-) + coenzyme A(4-) + decanoate -> adenosine 5'-monophosphate(2-) + decanoyl-CoA(4-) + diphosphate(3-)  (cytosol)
   Genes: fadD-I or fadD-II

Formaldehyde Metabolism
1. formaldehyde dismutase (FALDM), EC 1.2.99.4
   2 formaldehyde + H2O <-> formate + hydron + methanol  (cytosol)
   Genes: fdhA

Methane metabolism
1. formate dehydrogenase (FDH), EC 1.2.1.2
   formate + NAD(1-) -> CO2 + NADH(2-)  (cytosol)
   Genes: (PP_2183 and PP_2184 and PP_2185 and PP_2186) or (fdoG and fdoH and fdoI and fdhE)

Glycerolipid metabolism
1. D-Glyceraldehyde dehydrogenase (GLYALDDr), EC 1.2.1.3
   D-glyceraldehyde + H2O + NAD(1-) <-> D-glycerate + 2 hydron + NADH(2-)  (cytosol)
   Genes: aldB-I or PP_2694

Glutathione metabolism
1. glutathione peridoxase (GTHPi), EC 1.11.1.9
   2 glutathionate(1-) + hydrogen peroxide -> glutathione disulfide(2-) + 2 H2O  (cytosol)
   Genes: gpx or PP_1686 or PP_0777
2. _5-Oxoproline amidohydrolase (ATP-hydrolysing) (ir) (OPAH), EC 3.5.2.9
   5-oxo-L-prolinate + ATP(4-) + 2 H2O -> ADP(3-) + L-glutamate(1-) + hydron + phosphate  (cytosol)
   Genes: oplA and oplB

Heme Degradation
1. Heme oxygenase 1 (HOXG), EC 1.14.99.3
   5 hydron + 3 NADPH(4-) + 3 dioxygen + ferroheme b(2-) -> biliverdin(2-) + carbon monoxide + iron(2+) + 3 H2O + 3 NADP(3-)  (cytosol)
   Genes: hemO or PP_2582

Amino acids and related molecules
1. imidazolonepropionase (IZPN_1), EC 3.5.2.7
   3-(4-oxo-4,5-dihydro-1H-imidazol-5-yl)propanoate(1-) + H2O -> N-formimidoyl-L-glutamate(2-) + hydron  (cytosol)
   Genes: hutI
2. phosphoribosyl-AMP cyclohydrolase (PRAMPC_1), EC 3.5.4.19
   H2O + 1-(5-phosphonato-beta-D-ribosyl)-5'-AMP(4-) -> 1-(5-phospho-beta-D-ribosyl)-5-[(5-phospho-beta-D-ribosylamino)methylideneamino]imidazole-4-carboxamide(4-)  (cytosol)
   Genes: hisI

Vitamins & Cofactor Biosynthesis
1. malate dehydrogenase (MDHi2), EC 1.1.1.37
   (S)-malate(2-) + NAD(1-) <-> hydron + NADH(2-) + oxaloacetate(2-)  (cytosol)
   Genes: mdh

Inositol Metabolism
1. methylmalonate-semialdehyde dehydrogenase (malonic semialdehyde) (MMSAD3), EC 1.2.1.27
   coenzyme A(4-) + 3-oxopropanoate + NAD(1-) -> acetyl-CoA(4-) + CO2 + NADH(2-)  (cytosol)
   Genes: mmsA-I

Nicotinate and nicotinamide metabolism
1. NAD diphosphatase (NPH), EC 3.6.1.22
   H2O + NAD(1-) -> adenosine 5'-monophosphate(2-) + 2 hydron + NMN(-)  (cytosol)
   Genes: nudC

Central Metabolism
1. 3-oxoacid CoA-transferase (Succinyl-CoA: acetoacetate) (OCOAT1), EC 2.8.3.5
   acetoacetate + succinyl-CoA(5-) -> acetoacetyl-CoA(4-) + succinate(2-)  (cytosol)
   Genes: atoA and atoB

Aromatic Acid Breakdown
1. Phenylacetic acid transport via outer membrane porin (PACt1)
   phenylacetate [extracellular space] <-> phenylacetate [periplasm]
   Genes: phaK

TCA cycle
1. pyruvate carboxylase (PC), EC 6.4.1.1
   ATP(4-) + hydrogencarbonate + pyruvate -> ADP(3-) + hydron + oxaloacetate(2-) + phosphate  (cytosol)
   Genes: pycA and pycB
2. Pyruvate dehydrogenase (dihydrolipoamide dehydrogenase) reversible (PDHcr), EC 1.8.1.4
   (R)-dihydrolipoamide + NAD(1-) <-> hydron + (R)-lipoamide + NADH(2-)  (cytosol)
   Genes: lpd or lpdG

Porphyrin and chlorophyll metabolism
1. precorrin-3B C17-methyltransferase (PC17M), EC 2.1.1.131
   (S)-S-adenosyl-L-methionine + precorrin-3B(6-) -> S-adenosyl-L-homocysteine zwitterion + 3 hydron + precorrin-4(8-)  (cytosol)
   Genes: cobJ
2. precorrin-2 C20-methyltransferase (PC20M), EC 2.1.1.130
   (S)-S-adenosyl-L-methionine + precorrin-2(7-) -> S-adenosyl-L-homocysteine zwitterion + hydron + precorrin-3A(7-)  (cytosol)
   Genes: cobI

Aromatic Compounds Degradation, Phenylacetyl CoA Catabolom
1. Phenethylamine pqq oxidoreductase deaminating (PEAMNO2pp), EC 1.4.99.4
   H2O + 2-phenylethanaminium + pyrroloquinoline quinone(3-) -> ammonium + phenylacetaldehyde + pyrroloquinoline quinol(3-)  (periplasm)
   Genes: PP_3462 and peaB and peaC and peaD
2. Phenylpyruvate decarboxylase (PPYRDC), EC 4.1.1.-, 4.1.1.43
   hydron + keto-phenylpyruvate -> CO2 + phenylacetaldehyde  (cytosol)

Aromatic Compounds Degradation, Homogentisate pathway
1. L Phenylalanine tetrahydrobiopterinoxygen oxidoreductase Tetrahydromonapterin (PHETHPTOX3), EC 1.14.16.1
   dioxygen + L-phenylalanine zwitterion + tetrahydromonapterin -> 7,8-dihydromonapterin + H2O + L-tyrosine  (cytosol)
   Genes: phhA and phhB

Inorganic polyphosphates metabolism
1. inorganic diphosphatase (IDPh_1), EC 3.6.1.1
   H2O + diphosphate(3-) -> hydron + 2 phosphate  (cytosol)
   Genes: ppa or surE or ppx

Nicotinic acid pathway
1. Pyrazinamidase (MALMDA), EC 3.5.1.107
   H2O + maleamate -> maleate(2-) + ammonium  (cytosol)
   Genes: nicF

Nucleotides
1. nucleoside-diphosphatase (dUDP) (NDP8), EC 3.6.1.23
   dUDP(3-) + H2O -> dUMP(2-) + hydron + phosphate  (cytosol)
   Genes: dut
2. sulfate adenylyltransferase (SADT), EC 2.7.7.4
   ATP(4-) + hydron + sulfate -> 5'-adenylyl sulfate(2-) + diphosphate(3-)  (cytosol)
   Genes: cysD and cysNC

Selenoamino acid metabolism
1. selenomethionine adenosyltransferase (SELMETAT), EC 2.5.1.6
   ATP(4-) + H2O + L-selenomethionine -> phosphate + diphosphate(3-) + L-adenosylselenomethionine zwitterion  (cytosol)
   Genes: metK

Xenobiotic tolerance
1. 2 4 6 trinitrotoluene extrusion pump (TNTep)
   hydron [periplasm] + 2,4,6-trinitrotoluene [cytosol] -> hydron [cytosol] + 2,4,6-trinitrotoluene [extracellular space]
   Genes: PP_3425 and mexF and oprN

Cell Wall/Membrane/Envelope Metabolism
1. UDP-N-acetylglucosamine 1-carboxyvinyltransferase (UAGCVT_1), EC 2.5.1.7
   phosphonatoenolpyruvate + UDP-N-acetyl-alpha-D-glucosamine(2-) -> phosphate + UDP-N-acetyl-3-O-(1-carboxylatovinyl)-alpha-D-glucosamine(3-)  (cytosol)
   Genes: murA

UREA CYCLE
1. urease (UREA), EC 3.5.1.5
   H2O + 2 hydron + carbamimidic acid -> CO2 + 2 ammonium  (cytosol)
   Genes: ureA and ureB and ureC and ureD and ureE and ureF and ureG and ureJ

Fructose and mannose metabolism
1. mannose-1-phosphate guanylyltransferase (MAN1PT), EC 2.7.7.13
   GTP(4-) + hydron + alpha-D-mannose 1-phosphate(2-) -> GDP-alpha-D-mannose(2-) + diphosphate(3-)  (cytosol)
   Genes: algA or PP_1776